Biosynthesis of secondary metabolites - Polynucleobacter corsicus (part 2 of 2)
KEGG pathway pcos01110
Organism: Polynucleobacter corsicus (Prokaryotes > Bacteria > Betaproteobacteria > Polynucleobacter)
Derived from the reference map by orthology, which does not show that the pathway is active here.

## Further reactions
L-Glutamate + L-Cysteine => gamma-L-Glutamyl-L-cysteine. ATP + L-Glutamate + L-Cysteine <=> ADP + Orthophosphate + gamma-L-Glutamyl-L-cysteine (R00894, EC 6.3.2.2). Catalysed by glutamate---cysteine ligase: gshA (C2747_09785).
L-Histidine => Hercynine. L-Histidine + 3 S-Adenosyl-L-methionine + H+ <=> Hercynine + 3 S-Adenosyl-L-homocysteine (R01169, EC 2.1.1.44). Catalysed by L-histidine Nalpha-methyltransferase: egtD (C2747_02115).
trans,trans-Farnesyl diphosphate <=> di-trans,poly-cis-Undecaprenyl diphosphate. trans,trans-Farnesyl diphosphate + 8 Isopentenyl diphosphate <=> di-trans,poly-cis-Undecaprenyl diphosphate + 8 Diphosphate (R06447, EC 2.5.1.31). Catalysed by undecaprenyl diphosphate synthase: C2747_07140.
trans,trans-Farnesyl diphosphate <=> all-trans-Octaprenyl diphosphate. trans,trans-Farnesyl diphosphate + 5 Isopentenyl diphosphate <=> all-trans-Octaprenyl diphosphate + 5 Diphosphate (R09248, EC 2.5.1.90). Catalysed by octaprenyl-diphosphate synthase: C2747_01025.
S-Farnesyl protein <=> Protein C-terminal S-farnesyl-L-cysteine. S-Farnesyl protein + H2O <=> Protein C-terminal S-farnesyl-L-cysteine + Peptide (R09845, EC 3.4.24.84). Catalysed by STE24 endopeptidase: C2747_07870.
Acyl-carrier protein + Malonyl-CoA <=> Malonyl-[acyl-carrier protein]. Malonyl-CoA + Acyl-carrier protein <=> CoA + Malonyl-[acyl-carrier protein] (R01626, EC 2.3.1.39). Catalysed by [acyl-carrier-protein] S-malonyltransferase: fabD (C2747_07745).
Acetyl-CoA <=> Malonyl-CoA. ATP + Acetyl-CoA + HCO3- <=> ADP + Orthophosphate + Malonyl-CoA (R00742, EC 6.4.1.2). Catalysed by acetyl-CoA carboxylase, biotin carboxylase subunit: accC (C2747_01105); acetyl-CoA carboxylase carboxyl transferase subunit alpha: C2747_04955; acetyl-CoA carboxylase carboxyl transferase subunit beta: C2747_05735; acetyl-CoA carboxylase biotin carboxyl carrier protein: C2747_01110.
Acetate <=> Acetyl-CoA. ATP + Acetate + CoA <=> AMP + Diphosphate + Acetyl-CoA (R00235, EC 6.2.1.1). Catalysed by acetyl-CoA synthetase: acs (C2747_03815).
Malonyl-CoA <=> Dodecanoyl-[acyl-carrier protein]. Malonyl-CoA + Acetyl-CoA <=> Dodecanoyl-[acyl-carrier protein] (R11671). Catalysed by 3-oxoacyl-[acyl-carrier protein] reductase: fabG (C2747_01130), C2747_04065, fabG (C2747_07740); enoyl-[acyl-carrier protein] reductase I: fabI (C2747_03260); [acyl-carrier-protein] S-malonyltransferase: fabD.
Pyruvate <=> Phosphoenolpyruvate. ATP + Pyruvate + H2O <=> AMP + Phosphoenolpyruvate + Orthophosphate (R00199, EC 2.7.9.2). Catalysed by pyruvate, water dikinase: ppsA (C2747_07070).
Pyruvate <=> Phosphoenolpyruvate. ATP + Pyruvate <=> ADP + Phosphoenolpyruvate (R00200, EC 2.7.1.40). Catalysed by pyruvate kinase: pyk (C2747_09140).
Pyruvate <=> Acetyl-CoA. Pyruvate + CoA + NAD+ <=> Acetyl-CoA + CO2 + NADH + H+ (R00209, EC 1.2.1.104). Catalysed by pyruvate dehydrogenase E1 component: aceE (C2747_05945), mdeB (C2747_08570); dihydrolipoyl dehydrogenase: lpdA; pyruvate dehydrogenase E2 component (dihydrolipoyllysine-residue acetyltransferase): aceF (C2747_05940), aceF (C2747_08575).
Oxaloacetate <=> Phosphoenolpyruvate. GTP + Oxaloacetate <=> GDP + Phosphoenolpyruvate + CO2 (R00431, EC 4.1.1.32). Catalysed by phosphoenolpyruvate carboxykinase (GTP): C2747_10475.
Oxaloacetate <=> Phosphoenolpyruvate. ITP + Oxaloacetate <=> IDP + Phosphoenolpyruvate + CO2 (R00726, EC 4.1.1.32). Catalysed by phosphoenolpyruvate carboxykinase (GTP): C2747_10475.
Sinapyl alcohol <=> Syringyl lignin (R03919, EC 1.11.1.21). Catalysed by catalase-peroxidase: katG (C2747_03425).
L-Tyrosine <=> 3-(4-Hydroxyphenyl)pyruvate. L-Tyrosine + 2-Oxoglutarate <=> 3-(4-Hydroxyphenyl)pyruvate + L-Glutamate (R00734, EC 2.6.1.57, 2.6.1.9). Catalysed by histidinol-phosphate aminotransferase: C2747_00575, C2747_08005; aromatic-amino-acid transaminase: C2747_07410.
Coniferyl alcohol <=> Guaiacyl lignin (R02596, EC 1.11.1.21). Catalysed by catalase-peroxidase: katG.
4-Coumaryl alcohol <=> p-Hydroxyphenyl lignin (R04007, EC 1.11.1.21). Catalysed by catalase-peroxidase: katG.
Geranylgeranyl diphosphate <=> Phytyl diphosphate. Geranylgeranyl diphosphate + 3 H+ + 3 NADPH <=> Phytyl diphosphate + 3 NADP+ (R02063, EC 1.3.1.83). Catalysed by geranylgeranyl diphosphate/geranylgeranyl-bacteriochlorophyllide a reductase: C2747_06795.
all-trans-Neurosporene <=> Chloroxanthin. all-trans-Neurosporene + H2O <=> Chloroxanthin (R07532, EC 4.2.1.131). Catalysed by carotenoid 1,2-hydratase: C2747_06900.
Chloroxanthin <=> 3,4-Dihydrospheroidene. Chloroxanthin + S-Adenosyl-L-methionine <=> 3,4-Dihydrospheroidene + S-Adenosyl-L-homocysteine (R07533, EC 2.1.1.210). Catalysed by demethylspheroidene O-methyltransferase: C2747_06965.
Chloroxanthin <=> Demethylspheroidene (R07534, EC 1.3.99.27). Catalysed by 1-hydroxycarotenoid 3,4-desaturase: crtI.
Demethylspheroidene <=> Spheroidene. Demethylspheroidene + S-Adenosyl-L-methionine <=> Spheroidene + S-Adenosyl-L-homocysteine (R07535, EC 2.1.1.210). Catalysed by demethylspheroidene O-methyltransferase: C2747_06965.
Spheroidene <=> Hydroxyspheroidene. Spheroidene + H2O <=> Hydroxyspheroidene (R07536, EC 4.2.1.131). Catalysed by carotenoid 1,2-hydratase: C2747_06900.
Spheroidenone <=> Hydroxyspheroidenone. Spheroidenone + H2O <=> Hydroxyspheroidenone (R07539, EC 4.2.1.131). Catalysed by carotenoid 1,2-hydratase: C2747_06900.
Dimethylallyl diphosphate <=> tRNA containing 6-isopentenyladenosine. Dimethylallyl diphosphate + tRNA adenine <=> Diphosphate + tRNA containing 6-isopentenyladenosine (R01122, EC 2.5.1.75). Catalysed by tRNA dimethylallyltransferase: miaA (C2747_08875).
Dimethylallyl diphosphate <=> 1-Hydroxy-2-methyl-2-butenyl 4-diphosphate. Dimethylallyl diphosphate + 2 Oxidized ferredoxin + H2O <=> 1-Hydroxy-2-methyl-2-butenyl 4-diphosphate + 2 Reduced ferredoxin + 2 H+ (R08210, EC 1.17.7.4). Catalysed by 4-hydroxy-3-methylbut-2-en-1-yl diphosphate reductase: ispH.
Menaquinone <=> Menaquinol. Menaquinone + H+ + NADH <=> Menaquinol + NAD+ (R02964, EC 1.6.5.2). Catalysed by NAD(P)H dehydrogenase (quinone): wrbA (C2747_04740).
Phylloquinol <=> Phylloquinone. Phylloquinone + NADH + H+ <=> Phylloquinol + NAD+ (R03816, EC 1.6.5.2). Catalysed by NAD(P)H dehydrogenase (quinone): wrbA.
L-Valine <=> 3-Methyl-2-oxobutanoic acid. L-Valine + Pyruvate <=> 3-Methyl-2-oxobutanoic acid + L-Alanine (R01215, EC 2.6.1.66). Catalysed by alanine-synthesizing transaminase: C2747_07555.
2-Oxoglutarate <=> Succinyl-CoA. 2-Oxoglutarate + CoA + NAD+ <=> Succinyl-CoA + CO2 + NADH + H+ (R08549, EC 1.2.1.105). Catalysed by 2-oxoglutarate dehydrogenase E1 component: C2747_04855; dihydrolipoyl dehydrogenase: lpdA; 2-oxoglutarate dehydrogenase E2 component (dihydrolipoamide succinyltransferase): odhB (C2747_04860).
L-Glutamate <=> 2-Oxoglutarate. 2 L-Glutamate + NADP+ <=> L-Glutamine + 2-Oxoglutarate + NADPH + H+ (R00114, EC 1.4.1.13). Catalysed by glutamate synthase (NADPH) large chain: C2747_00505; glutamate synthase (NADPH) small chain: C2747_00510.
L-Glutamate <=> L-Glutamyl 5-phosphate. ATP + L-Glutamate <=> ADP + L-Glutamyl 5-phosphate (R00239, EC 2.7.2.11). Catalysed by glutamate 5-kinase: proB (C2747_01045).
L-Glutamate <=> N-Acetyl-L-glutamate. Acetyl-CoA + L-Glutamate <=> CoA + N-Acetyl-L-glutamate (R00259, EC 2.3.1.1). Catalysed by glutamate N-acetyltransferase / amino-acid N-acetyltransferase: argJ (C2747_00950); amino-acid N-acetyltransferase: argA (C2747_06020).
N-Acetyl-L-glutamate <=> N-Acetyl-L-glutamate 5-phosphate. ATP + N-Acetyl-L-glutamate <=> ADP + N-Acetyl-L-glutamate 5-phosphate (R02649, EC 2.7.2.8). Catalysed by acetylglutamate kinase: argB (C2747_10080).
Uroporphyrinogen I <=> Coproporphyrinogen I. Uroporphyrinogen I <=> Coproporphyrinogen I + 4 CO2 (R04972, EC 4.1.1.37). Catalysed by uroporphyrinogen decarboxylase: C2747_00120, C2747_06765.
Protoporphyrin <=> Magnesium protoporphyrin. ATP + Protoporphyrin + Magnesium cation + H2O <=> ADP + Orthophosphate + Magnesium protoporphyrin + 2 H+ (R03877, EC 6.6.1.1). Catalysed by magnesium chelatase subunit H: C2747_06860; magnesium chelatase subunit D: C2747_06980; magnesium chelatase subunit I: bchI (C2747_06985).
Magnesium protoporphyrin <=> Magnesium protoporphyrin monomethyl ester. S-Adenosyl-L-methionine + Magnesium protoporphyrin <=> S-Adenosyl-L-homocysteine + Magnesium protoporphyrin monomethyl ester (R04237, EC 2.1.1.11). Catalysed by magnesium-protoporphyrin O-methyltransferase: C2747_06850.
Magnesium protoporphyrin monomethyl ester <=> 13(1)-Hydroxy-magnesium-protoporphyrin IX 13-monomethyl ester. Magnesium protoporphyrin monomethyl ester + NADPH + H+ + Oxygen <=> 13(1)-Hydroxy-magnesium-protoporphyrin IX 13-monomethyl ester + NADP+ + H2O (R06265, EC 1.14.13.81). Catalysed by magnesium-protoporphyrin IX monomethyl ester (oxidative) cyclase: acsF (C2747_06820).
13(1)-Hydroxy-magnesium-protoporphyrin IX 13-monomethyl ester <=> 13(1)-Oxo-magnesium-protoporphyrin IX 13-monomethyl ester. 13(1)-Hydroxy-magnesium-protoporphyrin IX 13-monomethyl ester + NADPH + H+ + Oxygen <=> 13(1)-Oxo-magnesium-protoporphyrin IX 13-monomethyl ester + NADP+ + 2 H2O (R06266, EC 1.14.13.81). Catalysed by magnesium-protoporphyrin IX monomethyl ester (oxidative) cyclase: acsF.
13(1)-Oxo-magnesium-protoporphyrin IX 13-monomethyl ester <=> Divinylprotochlorophyllide. 13(1)-Oxo-magnesium-protoporphyrin IX 13-monomethyl ester + NADPH + H+ + Oxygen <=> Divinylprotochlorophyllide + NADP+ + 2 H2O (R06267, EC 1.14.13.81). Catalysed by magnesium-protoporphyrin IX monomethyl ester (oxidative) cyclase: acsF.
Heme <=> Heme O. Heme + H2O + trans,trans-Farnesyl diphosphate <=> Heme O + Diphosphate (R07411, EC 2.5.1.141). Catalysed by heme o synthase: C2747_09665.
Heme O <=> Heme A. Heme O + H2O + 2 Acceptor <=> Heme A + 2 Reduced acceptor (R07412, EC 1.17.99.9). Catalysed by heme a synthase: C2747_09670.
3-Phospho-D-glycerate <=> 3-Phospho-D-glyceroyl phosphate. ATP + 3-Phospho-D-glycerate <=> ADP + 3-Phospho-D-glyceroyl phosphate (R01512, EC 2.7.2.3). Catalysed by phosphoglycerate kinase: C2747_09145.
L-Serine <=> Pyruvate. L-Serine <=> Pyruvate + Ammonia (R00220, EC 4.3.1.19). Catalysed by threonine dehydratase: ilvA (C2747_09505).
L-Serine <=> O-Phospho-L-serine. O-Phospho-L-serine + H2O <=> L-Serine + Orthophosphate (R00582, EC 3.1.3.3). Catalysed by phosphoserine phosphatase: serB (C2747_05305).
O-Phospho-L-serine <=> 3-Phosphonooxypyruvate. O-Phospho-L-serine + 2-Oxoglutarate <=> 3-Phosphonooxypyruvate + L-Glutamate (R04173, EC 2.6.1.52). Catalysed by phosphoserine aminotransferase: serC (C2747_08015).
L-Homocysteine <=> L-Methionine. 5-Methyltetrahydrofolate + L-Homocysteine <=> Tetrahydrofolate + L-Methionine (R00946, EC 2.1.1.13). Catalysed by 5-methyltetrahydrofolate--homocysteine methyltransferase: metH (C2747_09905), C2747_09910.
2-(2'-Methylthio)ethylmalic acid <=> 3-(2'-Methylthio)ethylmalic acid (R08620, EC 4.2.1.170). Catalysed by 3-isopropylmalate/(R)-2-methylmalate dehydratase large subunit: leuC.
2-Oxo-5-methylthiopentanoic acid <=> Homomethionine. 2-Oxo-5-methylthiopentanoic acid + L-Amino acid <=> Homomethionine + 2-Oxo acid (R08622, EC 2.6.1.-). Catalysed by branched-chain amino acid aminotransferase: C2747_09150.
D-Glycerate <=> 2-Phospho-D-glycerate. D-Glycerate + ATP <=> 2-Phospho-D-glycerate + ADP (R08572, EC 2.7.1.165). Catalysed by glycerate 2-kinase: C2747_09450.
2-Phospho-D-glycerate <=> Phosphoenolpyruvate. 2-Phospho-D-glycerate <=> Phosphoenolpyruvate + H2O (R00658, EC 4.2.1.11). Catalysed by enolase 1/2/3: eno (C2747_05395).
2-Phospho-D-glycerate <=> 3-Phospho-D-glycerate (R01518, EC 5.4.2.11). Catalysed by 2,3-bisphosphoglycerate-dependent phosphoglycerate mutase: gpmA (C2747_09750); 2,3-bisphosphoglycerate-dependent phosphoglycerate mutase: C2747_10215.
Ammonia <=> L-Glutamine. L-Glutamine + H2O <=> L-Glutamate + Ammonia (R00256, EC 6.3.5.5). Catalysed by carbamoyl-phosphate synthase large subunit: carB; carbamoyl-phosphate synthase small subunit: carA.
L-Proline <=> (S)-1-Pyrroline-5-carboxylate. L-Proline + NAD+ <=> (S)-1-Pyrroline-5-carboxylate + NADH + H+ (R01248, EC 1.5.1.2). Catalysed by pyrroline-5-carboxylate reductase: C2747_09000.
L-Proline <=> (S)-1-Pyrroline-5-carboxylate. L-Proline + NADP+ <=> (S)-1-Pyrroline-5-carboxylate + NADPH + H+ (R01251, EC 1.5.1.2). Catalysed by pyrroline-5-carboxylate reductase: C2747_09000.
CDP-diacylglycerol <=> Phosphatidylserine. CDP-diacylglycerol + L-Serine <=> CMP + Phosphatidylserine (R01800, EC 2.7.8.8). Catalysed by CDP-diacylglycerol---serine O-phosphatidyltransferase: pssA (C2747_04115).
Phosphatidylserine <=> Phosphatidylethanolamine. Phosphatidylserine <=> Phosphatidylethanolamine + CO2 (R02055, EC 4.1.1.65). Catalysed by phosphatidylserine decarboxylase: C2747_04110.
Phosphatidate <=> CDP-diacylglycerol. CTP + Phosphatidate <=> Diphosphate + CDP-diacylglycerol (R01799, EC 2.7.7.41). Catalysed by phosphatidate cytidylyltransferase: C2747_07135.
Phosphatidate <=> 1-Acyl-sn-glycerol 3-phosphate. Phosphatidate + CoA <=> 1-Acyl-sn-glycerol 3-phosphate + Acyl-CoA (R02241, EC 2.3.1.51). Catalysed by 1-acyl-sn-glycerol-3-phosphate acyltransferase: C2747_09325.
1,2-Diacyl-sn-glycerol <=> Phosphatidate. ATP + 1,2-Diacyl-sn-glycerol <=> ADP + Phosphatidate (R02240, EC 2.7.1.107). Catalysed by diacylglycerol kinase (ATP): C2747_04455.
ADP <=> ATP. ATP + NDP <=> ADP + Nucleoside triphosphate (R00331, EC 2.7.4.6). Catalysed by nucleoside-diphosphate kinase: ndk (C2747_06155).
L-Glutamate 5-semialdehyde <=> L-Glutamyl 5-phosphate. L-Glutamate 5-semialdehyde + Orthophosphate + NADP+ <=> L-Glutamyl 5-phosphate + NADPH + H+ (R03313, EC 1.2.1.41). Catalysed by glutamate-5-semialdehyde dehydrogenase: C2747_01235.
N-Acetyl-L-glutamate 5-semialdehyde <=> N-Acetyl-L-glutamate 5-phosphate. N-Acetyl-L-glutamate 5-semialdehyde + Orthophosphate + NADP+ <=> N-Acetyl-L-glutamate 5-phosphate + NADPH + H+ (R03443, EC 1.2.1.38). Catalysed by N-acetyl-gamma-glutamyl-phosphate reductase: C2747_09420.
S-Adenosylmethioninamine + Putrescine <=> Spermidine. S-Adenosylmethioninamine + Putrescine <=> 5'-Methylthioadenosine + Spermidine (R01920, EC 2.5.1.16). Catalysed by spermidine synthase: C2747_05375.
sn-Glycerol 3-phosphate <=> Glycerone phosphate. sn-Glycerol 3-phosphate + NAD+ <=> Glycerone phosphate + NADH + H+ (R00842, EC 1.1.1.94). Catalysed by glycerol-3-phosphate dehydrogenase (NAD(P)+): C2747_09730.
sn-Glycerol 3-phosphate <=> Glycerone phosphate. sn-Glycerol 3-phosphate + NADP+ <=> Glycerone phosphate + NADPH + H+ (R00844, EC 1.1.1.94). Catalysed by glycerol-3-phosphate dehydrogenase (NAD(P)+): C2747_09730.
sn-Glycerol 3-phosphate <=> 1-Acyl-sn-glycerol 3-phosphate. Acyl phosphate + sn-Glycerol 3-phosphate <=> 1-Acyl-sn-glycerol 3-phosphate + Orthophosphate (R12241, EC 2.3.1.275). Catalysed by acyl phosphate:glycerol-3-phosphate acyltransferase: plsY (C2747_01555).
D-Ribulose 5-phosphate <=> D-Xylulose 5-phosphate (R01529, EC 5.1.3.1). Catalysed by ribulose-phosphate 3-epimerase: rpe (C2747_00805).
2-Polyprenyl-6-methoxyphenol <=> 2-Polyprenyl-6-methoxy-1,4-benzoquinone. 2-Polyprenyl-6-methoxyphenol + Oxygen <=> 2-Polyprenyl-6-methoxy-1,4-benzoquinone + H2O (R08773, EC 1.14.13.-). Catalysed by 2-octaprenyl-6-methoxyphenol hydroxylase: C2747_09365.
2-Polyprenyl-6-methoxy-1,4-benzoquinone <=> 2-Polyprenyl-3-methyl-6-methoxy-1,4-benzoquinone. 2-Polyprenyl-6-methoxy-1,4-benzoquinone + S-Adenosyl-L-methionine <=> 2-Polyprenyl-3-methyl-6-methoxy-1,4-benzoquinone + S-Adenosyl-L-homocysteine (R08774). Catalysed by demethylmenaquinone methyltransferase / 2-methoxy-6-polyprenyl-1,4-benzoquinol methylase: ubiE.
2-Polyprenyl-3-methyl-6-methoxy-1,4-benzoquinone <=> 2-Polyprenyl-3-methyl-5-hydroxy-6-methoxy-1,4-benzoquinone. 2-Polyprenyl-3-methyl-6-methoxy-1,4-benzoquinone + Reduced acceptor + Oxygen <=> 2-Polyprenyl-3-methyl-5-hydroxy-6-methoxy-1,4-benzoquinone + Acceptor + H2O (R08775, EC 1.14.13.-). Catalysed by 3-demethoxyubiquinol 3-hydroxylase: coq7, C2747_08450.
D-Fructose 1,6-bisphosphate <=> Glycerone phosphate + D-Glyceraldehyde 3-phosphate (R01068, EC 4.1.2.13). Catalysed by fructose-bisphosphate aldolase, class II: C2747_09135.
D-Glyceraldehyde 3-phosphate <=> Glycerone phosphate (R01015, EC 5.3.1.1). Catalysed by triosephosphate isomerase (TIM): C2747_04150.
D-Glyceraldehyde 3-phosphate <=> 3-Phospho-D-glyceroyl phosphate. D-Glyceraldehyde 3-phosphate + Orthophosphate + NAD+ <=> 3-Phospho-D-glyceroyl phosphate + NADH + H+ (R01061, EC 1.2.1.12). Catalysed by glyceraldehyde 3-phosphate dehydrogenase (phosphorylating): gap (C2747_01200).
D-Glyceraldehyde 3-phosphate + D-Fructose 6-phosphate <=> D-Erythrose 4-phosphate + D-Xylulose 5-phosphate. D-Fructose 6-phosphate + D-Glyceraldehyde 3-phosphate <=> D-Erythrose 4-phosphate + D-Xylulose 5-phosphate (R01067, EC 2.2.1.1). Catalysed by transketolase: tkt (C2747_01195).
D-Glyceraldehyde 3-phosphate + Sedoheptulose 7-phosphate <=> D-Xylulose 5-phosphate + D-Ribose 5-phosphate. Sedoheptulose 7-phosphate + D-Glyceraldehyde 3-phosphate <=> D-Ribose 5-phosphate + D-Xylulose 5-phosphate (R01641, EC 2.2.1.1). Catalysed by transketolase: tkt.
D-Ribose 5-phosphate <=> 5-Phospho-alpha-D-ribose 1-diphosphate. ATP + D-Ribose 5-phosphate <=> AMP + 5-Phospho-alpha-D-ribose 1-diphosphate (R01049, EC 2.7.6.1). Catalysed by ribose-phosphate pyrophosphokinase: C2747_09610.
D-Ribose 5-phosphate <=> D-Ribulose 5-phosphate (R01056, EC 5.3.1.6). Catalysed by ribose 5-phosphate isomerase A: rpiA (C2747_06030).
D-Glyceraldehyde 3-phosphate + Sedoheptulose 7-phosphate <=> D-Erythrose 4-phosphate + D-Fructose 6-phosphate. Sedoheptulose 7-phosphate + D-Glyceraldehyde 3-phosphate <=> D-Erythrose 4-phosphate + D-Fructose 6-phosphate (R08575, EC 2.2.1.2). Catalysed by transaldolase: tal (C2747_06035).
D-Fructose 6-phosphate <=> D-Fructose 1,6-bisphosphate. D-Fructose 1,6-bisphosphate + H2O <=> D-Fructose 6-phosphate + Orthophosphate (R00762, EC 3.1.3.11). Catalysed by fructose-1,6-bisphosphatase I: C2747_02580.
2-Oxoadipate <=> Glutaryl-CoA. 2-Oxoadipate + CoA + NAD+ <=> Glutaryl-CoA + CO2 + NADH + H+ (R01933, EC 1.2.1.-). Catalysed by dihydrolipoyl dehydrogenase: lpdA; 2-oxoglutarate dehydrogenase E2 component (dihydrolipoamide succinyltransferase): odhB.
Glutaryl-CoA <=> Crotonoyl-CoA. Glutaryl-CoA + Electron-transferring flavoprotein <=> Crotonoyl-CoA + Reduced electron-transferring flavoprotein + CO2 (R02488, EC 1.3.8.6). Catalysed by glutaryl-CoA dehydrogenase: C2747_05600.
Indole <=> L-Tryptophan. L-Serine + Indole <=> L-Tryptophan + H2O (R00674, EC 4.2.1.20). Catalysed by tryptophan synthase alpha chain: C2747_05740; tryptophan synthase beta chain: trpB.
L-Arginine <=> Agmatine. L-Arginine <=> Agmatine + CO2 (R00566, EC 4.1.1.19). Catalysed by arginine decarboxylase: C2747_02495.
Propanoyl-CoA <=> (S)-Methylmalonyl-CoA. ATP + Propanoyl-CoA + HCO3- <=> ADP + Orthophosphate + (S)-Methylmalonyl-CoA (R01859, EC 6.4.1.3). Catalysed by propionyl-CoA carboxylase alpha subunit: accC (C2747_05230); propionyl-CoA carboxylase beta subunit: C2747_05225.
Prephenate <=> 3-(4-Hydroxyphenyl)pyruvate. Prephenate + NAD+ <=> 3-(4-Hydroxyphenyl)pyruvate + CO2 + NADH + H+ (R01728, EC 1.3.1.12). Catalysed by prephenate dehydrogenase: C2747_08000.
Isocitrate <=> Oxalosuccinate. Isocitrate + NADP+ <=> Oxalosuccinate + NADPH + H+ (R01899, EC 1.1.1.42). Catalysed by isocitrate dehydrogenase: C2747_01990.
Oxalosuccinate <=> 2-Oxoglutarate. Oxalosuccinate <=> 2-Oxoglutarate + CO2 (R00268, EC 1.1.1.42). Catalysed by isocitrate dehydrogenase: C2747_01990.
(S)-Malate <=> Fumarate. (S)-Malate <=> Fumarate + H2O (R01082, EC 4.2.1.2). Catalysed by fumarate hydratase, class I: C2747_03810.
D-Glucose 1-phosphate <=> alpha-D-Glucose 6-phosphate (R00959, EC 5.4.2.2). Catalysed by phosphomannomutase / phosphoglucomutase: C2747_03920.
alpha-D-Glucose 6-phosphate <=> beta-D-Glucose 6-phosphate (R02739, EC 5.3.1.9). Catalysed by glucose-6-phosphate isomerase: pgi (C2747_03930).
alpha-D-Glucose 6-phosphate <=> beta-D-Fructose 6-phosphate (R02740, EC 5.3.1.9). Catalysed by glucose-6-phosphate isomerase: pgi.
alpha-D-Glucose 6-phosphate <=> D-Fructose 6-phosphate (R13199, EC 5.3.1.9). Catalysed by glucose-6-phosphate isomerase: pgi.
D-Glucose 1-phosphate <=> D-Glucose 6-phosphate (R08639, EC 5.4.2.2). Catalysed by phosphomannomutase / phosphoglucomutase: C2747_03920.
D-Glucono-1,5-lactone <=> D-Gluconic acid. D-Glucono-1,5-lactone + H2O <=> D-Gluconic acid (R01519, EC 3.1.1.17). Catalysed by gluconolactonase: C2747_03175.
D-Glucose 6-phosphate <=> D-Fructose 6-phosphate (R00771, EC 5.3.1.9). Catalysed by glucose-6-phosphate isomerase: pgi.
1D-myo-Inositol 3-phosphate <=> myo-Inositol. 1D-myo-Inositol 3-phosphate + H2O <=> myo-Inositol + Orthophosphate (R01187, EC 3.1.3.25). Catalysed by myo-inositol-1(or 4)-monophosphatase: C2747_04925.
1-Hydroxy-1,2-dihydrolycopene <=> 3,4-Dihydroanhydrorhodovibrin. 1-Hydroxy-1,2-dihydrolycopene + S-Adenosyl-L-methionine <=> 3,4-Dihydroanhydrorhodovibrin + S-Adenosyl-L-homocysteine (R07527, EC 2.1.1.210). Catalysed by demethylspheroidene O-methyltransferase: C2747_06965.
3,4-Dihydroanhydrorhodovibrin <=> 3',4'-Dihydrorhodovibrin. 3,4-Dihydroanhydrorhodovibrin + H2O <=> 3',4'-Dihydrorhodovibrin (R07528, EC 4.2.1.131). Catalysed by carotenoid 1,2-hydratase: C2747_06900.
3',4'-Dihydrorhodovibrin <=> 3,4,3',4'-Tetrahydrospirilloxanthin. 3',4'-Dihydrorhodovibrin + S-Adenosyl-L-methionine <=> 3,4,3',4'-Tetrahydrospirilloxanthin + S-Adenosyl-L-homocysteine (R07529, EC 2.1.1.210). Catalysed by demethylspheroidene O-methyltransferase: C2747_06965.
L-Homoserine <=> O-Succinyl-L-homoserine. Succinyl-CoA + L-Homoserine <=> CoA + O-Succinyl-L-homoserine (R01777, EC 2.3.1.46). Catalysed by homoserine O-acetyltransferase/O-succinyltransferase: C2747_10070.
Succinate <=> Succinyl-CoA. ATP + Succinate + CoA <=> ADP + Orthophosphate + Succinyl-CoA (R00405, EC 6.2.1.5). Catalysed by succinyl-CoA synthetase alpha subunit: sucD (C2747_09195); succinyl-CoA synthetase beta subunit: sucC (C2747_09200).
Succinate <=> Fumarate. Quinone + Succinate <=> Hydroquinone + Fumarate (R02164, EC 1.3.5.1). Catalysed by succinate dehydrogenase flavoprotein subunit: C2747_05815; succinate dehydrogenase iron-sulfur subunit: C2747_05810; succinate dehydrogenase cytochrome b subunit: sdhC (C2747_05825); succinate dehydrogenase membrane anchor subunit: sdhD (C2747_05820).
L-Threonine <=> 2-Oxobutanoate. L-Threonine <=> 2-Oxobutanoate + Ammonia (R00996, EC 4.3.1.19). Catalysed by threonine dehydratase: ilvA.
Chlorobactene <=> Hydroxychlorobactene. Chlorobactene + H2O <=> Hydroxychlorobactene (R07543, EC 4.2.1.131). Catalysed by carotenoid 1,2-hydratase: C2747_06900.
Penicillin <=> 6-Aminopenicillanate. Penicillin + H2O <=> Carboxylate + 6-Aminopenicillanate (R02170, EC 3.5.1.11). Catalysed by penicillin G amidase: C2747_03770.
Fe-coproporphyrin III <=> Coproporphyrin III. Fe-coproporphyrin III + 2 H+ <=> Coproporphyrin III + Fe2+ (R11329, EC 4.99.1.9). Catalysed by protoporphyrin/coproporphyrin ferrochelatase: C2747_08930.
Aminofructose 6-phosphate <=> Iminoerythrose 4-phosphate. Aminofructose 6-phosphate + D-Ribose 5-phosphate <=> Iminoerythrose 4-phosphate + Sedoheptulose 7-phosphate (R06590, EC 2.2.1.1). Catalysed by transketolase: tkt.
AMP <=> ADP. ATP + AMP <=> 2 ADP (R00127, EC 2.7.4.3). Catalysed by adenylate kinase: adk (C2747_01470).
IMP <=> 1-(5'-Phosphoribosyl)-5-formamido-4-imidazolecarboxamide. IMP + H2O <=> 1-(5'-Phosphoribosyl)-5-formamido-4-imidazolecarboxamide (R01127, EC 3.5.4.10). Catalysed by phosphoribosylaminoimidazolecarboxamide formyltransferase / IMP cyclohydrolase: purH (C2747_09380).
IMP <=> Xanthosine 5'-phosphate. IMP + NAD+ + H2O <=> Xanthosine 5'-phosphate + NADH + H+ (R01130, EC 1.1.1.205). Catalysed by IMP dehydrogenase: guaB (C2747_07050).
Xanthosine 5'-phosphate <=> Xanthosine. Xanthosine 5'-phosphate + H2O <=> Xanthosine + Orthophosphate (R02719, EC 3.1.3.5). Catalysed by 5'-nucleotidase: C2747_09510; 5'/3'-nucleotidase: surE (C2747_06185).
Xanthosine <=> Xanthine. Xanthosine + Orthophosphate <=> Xanthine + alpha-D-Ribose 1-phosphate (R02297, EC 2.4.2.1). Catalysed by purine/pyrimidine-nucleoside phosphorylase: C2747_08835.
Sulfate <=> Adenylyl sulfate. ATP + Sulfate <=> Diphosphate + Adenylyl sulfate (R00529, EC 2.7.7.4). Catalysed by sulfate adenylyltransferase subunit 1: C2747_07340; sulfate adenylyltransferase subunit 2: cysD (C2747_07335).
5-Phosphoribosylamine <=> 5-Phospho-alpha-D-ribose 1-diphosphate. 5-Phosphoribosylamine + Diphosphate + L-Glutamate <=> L-Glutamine + 5-Phospho-alpha-D-ribose 1-diphosphate + H2O (R01072, EC 2.4.2.14). Catalysed by amidophosphoribosyltransferase: purF (C2747_05715).
L-Leucine <=> 4-Methyl-2-oxopentanoate. L-Leucine + 2-Oxoglutarate <=> 4-Methyl-2-oxopentanoate + L-Glutamate (R01090, EC 2.6.1.42). Catalysed by branched-chain amino acid aminotransferase: C2747_09150.
Butanoyl-CoA <=> Crotonoyl-CoA. Butanoyl-CoA + FAD <=> FADH2 + Crotonoyl-CoA (R01175, EC 1.3.8.7). Catalysed by acyl-CoA dehydrogenase: C2747_06625.
Apo-[acyl-carrier protein] <=> Acyl-carrier protein. CoA + Apo-[acyl-carrier protein] <=> Adenosine 3',5'-bisphosphate + Acyl-carrier protein (R01625, EC 2.7.8.7). Catalysed by holo-[acyl-carrier protein] synthase: C2747_07690.
N-Acetylornithine <=> N-Acetyl-L-glutamate 5-semialdehyde. N-Acetylornithine + 2-Oxoglutarate <=> N-Acetyl-L-glutamate 5-semialdehyde + L-Glutamate (R02283, EC 2.6.1.11). Catalysed by acetylornithine/N-succinyldiaminopimelate aminotransferase: C2747_08740.
(S)-3-Hydroxybutanoyl-CoA <=> Crotonoyl-CoA. (S)-3-Hydroxybutanoyl-CoA <=> Crotonoyl-CoA + H2O (R03026, EC 4.2.1.17). Catalysed by enoyl-CoA hydratase: C2747_00820.
(S)-2-Methylbutanoyl-CoA <=> 2-Methylbut-2-enoyl-CoA. (S)-2-Methylbutanoyl-CoA + Acceptor <=> 2-Methylbut-2-enoyl-CoA + Reduced acceptor (R03172, EC 1.3.8.7). Catalysed by acyl-CoA dehydrogenase: C2747_06625.
5-Phosphoribosylamine <=> 5'-Phosphoribosylglycinamide. ATP + 5-Phosphoribosylamine + Glycine <=> ADP + Orthophosphate + 5'-Phosphoribosylglycinamide (R04144, EC 6.3.4.13). Catalysed by phosphoribosylamine---glycine ligase: purD (C2747_02345).
5'-Phosphoribosylglycinamide <=> 5'-Phosphoribosyl-N-formylglycinamide. 10-Formyltetrahydrofolate + 5'-Phosphoribosylglycinamide <=> Tetrahydrofolate + 5'-Phosphoribosyl-N-formylglycinamide (R04325, EC 2.1.2.2). Catalysed by phosphoribosylglycinamide formyltransferase 1: C2747_08780.
5'-Phosphoribosyl-N-formylglycinamide <=> 2-(Formamido)-N1-(5'-phosphoribosyl)acetamidine. ATP + 5'-Phosphoribosyl-N-formylglycinamide + L-Glutamine + H2O <=> ADP + Orthophosphate + 2-(Formamido)-N1-(5'-phosphoribosyl)acetamidine + L-Glutamate (R04463, EC 6.3.5.3). Catalysed by phosphoribosylformylglycinamidine synthase: purL (C2747_05370).
2-(Formamido)-N1-(5'-phosphoribosyl)acetamidine <=> Aminoimidazole ribotide. ATP + 2-(Formamido)-N1-(5'-phosphoribosyl)acetamidine <=> ADP + Orthophosphate + Aminoimidazole ribotide (R04208, EC 6.3.3.1). Catalysed by phosphoribosylformylglycinamidine cyclo-ligase: purM (C2747_08880).
Aminoimidazole ribotide <=> 5-Carboxyamino-1-(5-phospho-D-ribosyl)imidazole. ATP + Aminoimidazole ribotide + HCO3- <=> ADP + Orthophosphate + 5-Carboxyamino-1-(5-phospho-D-ribosyl)imidazole (R07404, EC 6.3.4.18). Catalysed by 5-(carboxyamino)imidazole ribonucleotide synthase: C2747_09120.
5-Carboxyamino-1-(5-phospho-D-ribosyl)imidazole <=> 1-(5-Phospho-D-ribosyl)-5-amino-4-imidazolecarboxylate (R07405, EC 5.4.99.18). Catalysed by 5-(carboxyamino)imidazole ribonucleotide mutase: purE (C2747_09125).
1-(5-Phospho-D-ribosyl)-5-amino-4-imidazolecarboxylate <=> 1-(5'-Phosphoribosyl)-5-amino-4-(N-succinocarboxamide)-imidazole. ATP + 1-(5-Phospho-D-ribosyl)-5-amino-4-imidazolecarboxylate + L-Aspartate <=> ADP + Orthophosphate + 1-(5'-Phosphoribosyl)-5-amino-4-(N-succinocarboxamide)-imidazole (R04591, EC 6.3.2.6). Catalysed by phosphoribosylaminoimidazole-succinocarboxamide synthase: C2747_09130.
1-(5'-Phosphoribosyl)-5-amino-4-(N-succinocarboxamide)-imidazole <=> 1-(5'-Phosphoribosyl)-5-amino-4-imidazolecarboxamide. 1-(5'-Phosphoribosyl)-5-amino-4-(N-succinocarboxamide)-imidazole <=> Fumarate + 1-(5'-Phosphoribosyl)-5-amino-4-imidazolecarboxamide (R04559, EC 4.3.2.2). Catalysed by adenylosuccinate lyase: purB (C2747_09045).
1-(5'-Phosphoribosyl)-5-amino-4-imidazolecarboxamide <=> 1-(5'-Phosphoribosyl)-5-formamido-4-imidazolecarboxamide. 10-Formyltetrahydrofolate + 1-(5'-Phosphoribosyl)-5-amino-4-imidazolecarboxamide <=> Tetrahydrofolate + 1-(5'-Phosphoribosyl)-5-formamido-4-imidazolecarboxamide (R04560, EC 2.1.2.3). Catalysed by phosphoribosylaminoimidazolecarboxamide formyltransferase / IMP cyclohydrolase: purH.
(2S,3S)-3-Hydroxy-2-methylbutanoyl-CoA <=> 2-Methylbut-2-enoyl-CoA. (2S,3S)-3-Hydroxy-2-methylbutanoyl-CoA <=> 2-Methylbut-2-enoyl-CoA + H2O (R04204, EC 4.2.1.17). Catalysed by enoyl-CoA hydratase: C2747_00820.
2-Octaprenyl-6-methoxy-1,4-benzoquinone <=> 2-Octaprenyl-3-methyl-6-methoxy-1,4-benzoquinone. 2-Octaprenyl-6-methoxy-1,4-benzoquinone + S-Adenosyl-L-methionine <=> 2-Octaprenyl-3-methyl-6-methoxy-1,4-benzoquinone + S-Adenosyl-L-homocysteine (R04990). Catalysed by demethylmenaquinone methyltransferase / 2-methoxy-6-polyprenyl-1,4-benzoquinol methylase: ubiE.
2-Octaprenyl-3-methyl-5-hydroxy-6-methoxy-1,4-benzoquinone <=> Ubiquinone-8. 2-Octaprenyl-3-methyl-5-hydroxy-6-methoxy-1,4-benzoquinone + S-Adenosyl-L-methionine <=> Ubiquinone-8 + S-Adenosyl-L-homocysteine (R05614, EC 2.1.1.64). Catalysed by 2-polyprenyl-6-hydroxyphenyl methylase / 3-demethylubiquinone-9 3-methyltransferase: ubiG.
Chlorophyllide <=> Protochlorophyllide. Chlorophyllide + Oxidized ferredoxin + 2 ADP + 2 Orthophosphate <=> Protochlorophyllide + Reduced ferredoxin + 2 ATP + 2 H2O (R06282, EC 1.3.7.7). Catalysed by light-independent protochlorophyllide reductase subunit L: C2747_06855; light-independent protochlorophyllide reductase subunit N: C2747_06870; light-independent protochlorophyllide reductase subunit B: C2747_06865.
Chlorophyllide <=> Chlorophyll a. Chlorophyllide + Phytyl diphosphate <=> Chlorophyll a + Diphosphate (R06284, EC 2.5.1.62). Catalysed by chlorophyll/bacteriochlorophyll a synthase: chlG (C2747_06805).
Chlorophyllide b <=> Chlorophyll b. Chlorophyllide b + Phytyl diphosphate <=> Chlorophyll b + Diphosphate (R09067, EC 2.5.1.62). Catalysed by chlorophyll/bacteriochlorophyll a synthase: chlG.
Chlorophyllide <=> 3-Vinylbacteriochlorophyllide a. Chlorophyllide + 2 Reduced ferredoxin + ATP + H2O + 2 H+ <=> 3-Vinylbacteriochlorophyllide a + 2 Oxidized ferredoxin + ADP + Orthophosphate (R09053, EC 1.3.7.15). Catalysed by 3,8-divinyl chlorophyllide a/chlorophyllide a reductase subunit X: C2747_06955; 3,8-divinyl chlorophyllide a/chlorophyllide a reductase subunit Y: bchY (C2747_06950); 3,8-divinyl chlorophyllide a/chlorophyllide a reductase subunit Z: bchZ (C2747_06945).
3-Vinylbacteriochlorophyllide a <=> 3-Hydroxyethylbacteriochlorophyllide a. 3-Vinylbacteriochlorophyllide a + H2O <=> 3-Hydroxyethylbacteriochlorophyllide a (R09054, EC 4.2.1.165). Catalysed by 3-vinyl bacteriochlorophyllide hydratase: bchF (C2747_06875).
3-Hydroxyethylbacteriochlorophyllide a <=> Bacteriochlorophyllide a. 3-Hydroxyethylbacteriochlorophyllide a + NAD+ <=> Bacteriochlorophyllide a + NADH + H+ (R09055, EC 1.1.1.396). Catalysed by bacteriochlorophyllide a dehydrogenase: bchC (C2747_06960).
Bacteriochlorophyllide a <=> Geranylgeranyl bacteriochlorophyllide a. Geranylgeranyl diphosphate + Bacteriochlorophyllide a <=> Geranylgeranyl bacteriochlorophyllide a + Diphosphate (R11514, EC 2.5.1.133). Catalysed by chlorophyll/bacteriochlorophyll a synthase: chlG.
Chlorophyllide <=> 3-Hydroxyethylchlorophyllide a. Chlorophyllide + H2O <=> 3-Hydroxyethylchlorophyllide a (R09059, EC 4.2.1.165). Catalysed by 3-vinyl bacteriochlorophyllide hydratase: bchF.
3-Hydroxyethylchlorophyllide a <=> 3-Hydroxyethylbacteriochlorophyllide a. 3-Hydroxyethylchlorophyllide a + 2 Reduced ferredoxin + ATP + H2O + 2 H+ <=> 3-Hydroxyethylbacteriochlorophyllide a + 2 Oxidized ferredoxin + ADP + Orthophosphate (R09060, EC 1.3.7.15). Catalysed by 3,8-divinyl chlorophyllide a/chlorophyllide a reductase subunit X: C2747_06955; 3,8-divinyl chlorophyllide a/chlorophyllide a reductase subunit Y: bchY; 3,8-divinyl chlorophyllide a/chlorophyllide a reductase subunit Z: bchZ.
Bacteriochlorophyll a <=> Geranylgeranyl bacteriochlorophyllide a. Bacteriochlorophyll a + 3 NADP+ <=> Geranylgeranyl bacteriochlorophyllide a + 3 NADPH + 3 H+ (R11226, EC 1.3.1.111). Catalysed by geranylgeranyl diphosphate/geranylgeranyl-bacteriochlorophyllide a reductase: C2747_06795.
UDP-glucose <=> D-Glucose 1-phosphate. UTP + D-Glucose 1-phosphate <=> Diphosphate + UDP-glucose (R00289, EC 2.7.7.9). Catalysed by UTP--glucose-1-phosphate uridylyltransferase: galU (C2747_08700).
Prephytoene diphosphate <=> all-trans-Phytoene + Diphosphate (R07270, EC 2.5.1.32). Catalysed by 15-cis-phytoene synthase: C2747_06905.
Enzyme N6-(dihydrolipoyl)lysine + NAD+ <=> Enzyme N6-(lipoyl)lysine + NADH + H+ (R07618, EC 1.8.1.4). Catalysed by dihydrolipoyl dehydrogenase: lpdA.

## Other genes on the map
plsX (C2747_07755): phosphate acyltransferase PlsX [K03621; EC 2.3.1.274]

## Modules complete in this genome
Valine/isoleucine biosynthesis, pyruvate => valine / 2-oxobutanoate => isoleucine (M00019)
Shikimate pathway, phosphoenolpyruvate + erythrose-4P => chorismate (M00022)
Tryptophan biosynthesis, chorismate => tryptophan (M00023)
Phenylalanine biosynthesis, chorismate => phenylpyruvate => phenylalanine (M00024)
Glyoxylate cycle (M00012)
Threonine biosynthesis, aspartate => homoserine => threonine (M00018)
Lycopene biosynthesis, geranylgeranyl-PP => lycopene (M00097)
Leucine biosynthesis, 2-oxoisovalerate => 2-oxoisocaproate (M00432)
dTDP-L-Rha biosynthesis, Glc-1P => dTDP-L-Rha (M00793)
Spirilloxanthin biosynthesis, bacteria, lycopene => spirilloxanthin (M01039)

## Related pathways
Glycolysis / Gluconeogenesis; Citrate cycle (TCA cycle); Pentose phosphate pathway; Ascorbate and aldarate metabolism; Mycolic acid biosynthesis; Ubiquinone and other terpenoid-quinone biosynthesis; Arginine biosynthesis; Purine metabolism; Alanine, aspartate and glutamate metabolism; Glycine, serine and threonine metabolism; Monobactam biosynthesis; Cysteine and methionine metabolism; Valine, leucine and isoleucine degradation; Valine, leucine and isoleucine biosynthesis; Lysine biosynthesis; Carbapenem biosynthesis; Histidine metabolism; Tryptophan metabolism; Phenylalanine, tyrosine and tryptophan biosynthesis; Novobiocin biosynthesis; Cyanoamino acid metabolism; Starch and sucrose metabolism; Streptomycin biosynthesis; Polyketide sugar unit biosynthesis; Acarbose and validamycin biosynthesis; Glycerophospholipid metabolism; Glyoxylate and dicarboxylate metabolism; Butanoate metabolism; Riboflavin metabolism; Pantothenate and CoA biosynthesis; Porphyrin metabolism; Terpenoid backbone biosynthesis; Carotenoid biosynthesis; Biosynthesis of various plant secondary metabolites
